One subsystem of model_modified (SysBioChalmers/EnzymeConstrained_humanModels), a genome-scale metabolic model of Homo sapiens: 34 reactions and 12 genes.

- LacCer pool + UDP-N-acetylglucosamine → H+ + lc3Cer + UDP in the Golgi apparatus. HMR_8275 (EC 2.4.1.206), encoded by B3GNT5.
- lc3Cer + UDP-galactose → H+ + lc4Cer + UDP in the Golgi apparatus. HMR_8276 (EC 2.4.1.-), encoded by B3GALT5.
- GDP-L-fucose + lc4Cer → GDP + H+ + type I H glycolipid in the Golgi apparatus. HMR_8262 (EC 2.4.1.69), encoded by FUT1 or FUT2.
- type I H glycolipid + UDP-N-acetyl-D-galactosamine → H+ + type I A glycolipid + UDP in the Golgi apparatus. HMR_8263, encoded by ABO.
- GDP-L-fucose + type I A glycolipid → fucacgalfucgalacglcgalgluside heparan sulfate + GDP + H+ in the Golgi apparatus. HMR_8264 (EC 2.4.1.65), encoded by FUT3.
- type I H glycolipid + UDP-galactose → H+ + type I B glycolipid + UDP in the Golgi apparatus. HMR_8267 (EC 2.4.1.40), encoded by ABO.
- GDP-L-fucose + type I B glycolipid → fucgalfucgalacglcgalgluside heparan sulfate + GDP + H+ in the Golgi apparatus. HMR_8268 (EC 2.4.1.65), encoded by FUT3.
- GDP-L-fucose + type I H glycolipid → GDP + glycolipid in the Golgi apparatus. 3-Galactosyl-N-Acetylglucosaminide 4-Alpha-L-Fucosyltransferase (EC 2.4.1.65), encoded by FUT3.
- GDP-L-fucose + type I H glycolipid → GDP + H+ + Leb Glycolipid in the Golgi apparatus. Fucosyltransferase 3 (Galactoside 3 (4)-L-Fucosyltransferase, Lewis Blood Group Included) 1 (EC 2.4.1.65), encoded by FUT3. PMID 12424536, 12493760, 1977660.
- GDP-L-fucose + lc4Cer → GDP + glycolipid + H+ in the Golgi apparatus. HMR_8274 (EC 2.4.1.65), encoded by FUT3.
- CMP-N-acetylneuraminate + lc4Cer → acngalacglcgalgluside heparan sulfate + CMP in the Golgi apparatus. HMR_8318 (EC 2.4.99.6), encoded by ST3GAL4 or ST3GAL3.
- acngalacglcgalgluside heparan sulfate + GDP-L-fucose → GDP + IV3Neu5Ac,III4Fuc-Lc4Cer in the Golgi apparatus. HMR_8319, encoded by FUT3.
- acngalacglcgalgluside heparan sulfate + GDP-L-fucose → GDP + H+ + IV3Neu5Ac,III4Fuc-Lc4Cer in the Golgi apparatus. Fucosyltransferase 3 (Galactoside 3 (4)-L-Fucosyltransferase, Lewis Blood Group Included) 1 (EC 2.4.1.65), encoded by FUT3. PMID 12424536, 12493760, 1977660.
- lc3Cer + UDP-galactose → H+ + lactoneotetraosylceramide + UDP in the Golgi apparatus. HMR_8277 (EC 2.4.1.-), encoded by B3GNT3.
- lactoneotetraosylceramide + UDP-N-acetylglucosamine → H+ + nLc5Cer + UDP in the Golgi apparatus. HMR_8278 (EC 2.4.1.-), encoded by B3GNT2.
- nLc5Cer [Golgi apparatus] + UDP-galactose [Golgi apparatus] → nLc6Cer [cytosol] + UDP [Golgi apparatus]. HMR_8279 (EC 2.4.1.-), encoded by B3GNT3.
- nLc5Cer + UDP-galactose → H+ + nLc6Cer + UDP in the Golgi apparatus. UDP-GlcNac:Betagal Beta-1, 3-N-Acetylglucosaminyltransferase 3, Golgi Apparatus, encoded by B3GNT3. PMID 10072769.
- GDP-L-fucose + nLc6Cer → GDP + H+ + VI2Fuc-nLc6 in the Golgi apparatus. HMR_8291 (EC 2.4.1.69), encoded by FUT1 or FUT2.
- UDP-N-acetyl-D-galactosamine + VI2Fuc-nLc6 → acgalfucgalacglcgal14acglcgalgluside heparan sulfate + UDP in the Golgi apparatus. HMR_8292 (EC 2.4.1.40), encoded by ABO.
- acgalfucgalacglcgal14acglcgalgluside heparan sulfate + UDP-galactose → galacgalfucgalacglcgal14acglcgalgluside heparan sulfate + UDP in the Golgi apparatus. HMR_8293 (EC 2.4.1.-), encoded by B3GNT3.
- galacgalfucgalacglcgal14acglcgalgluside heparan sulfate + GDP-L-fucose → fucgalacgalfucgalacglcgal14acglcgalgluside heparan sulfate + GDP in the Golgi apparatus. HMR_8294 (EC 2.4.1.69), encoded by FUT1 or FUT2.
- 2 GDP-L-fucose + nLc6Cer → fucfucgalacglcgalacglcgal14acglcgalgluside heparan sulfate + 2 GDP in the Golgi apparatus. HMR_8301 (EC 2.4.1.69), encoded by FUT1 or FUT2.
- nLc6Cer + UDP-N-acetylglucosamine → H+ + nLc7Cer + UDP in the Golgi apparatus. HMR_8305, encoded by B3GNT2.
- nLc7Cer + UDP-galactose → H+ + nLc8Cer + UDP in the Golgi apparatus. HMR_8306 (EC 2.4.1.-), encoded by B3GNT3.
- nLc6Cer + UDP-N-acetylglucosamine → G00077 + H+ + UDP in the Golgi apparatus. HMR_8316 (EC 2.4.1.150), encoded by GCNT2.
- G00077 [Golgi apparatus] + UDP-galactose [Golgi apparatus] → iso-nLc8Cer [cytosol] + UDP [Golgi apparatus]. HMR_8317 (EC 2.4.1.-), encoded by B3GNT3.
- G00077 + UDP-galactose → H+ + UDP + I-Antigen in the Golgi apparatus. UDP-GlcNac:Betagal Beta-1, 3-N-Acetylglucosaminyltransferase 3, Golgi Apparatus, encoded by B3GNT3. PMID 10072769.
- 2 GDP-L-fucose + I-Antigen → fucfucgalacglcgalacglcgal14acglcgalgluside heparan sulfate + 2 GDP + 2 H+ in the Golgi apparatus. Galactoside 2-Alpha-L-Fucosyltransferase 1 (EC 2.4.1.69), encoded by FUT1. PMID 2118655.
- CMP-N-acetylneuraminate + nLc6Cer → CMP + H+ + VI3NeuAc-nLc6Cer in the Golgi apparatus. HMR_8337 (EC 2.4.99.10), encoded by ST3GAL6.
- GDP-L-fucose + lactoneotetraosylceramide → GDP + H+ + type II H glycolipid in the Golgi apparatus. HMR_8280 (EC 2.4.1.69), encoded by FUT1 or FUT2.
- type II H glycolipid + UDP-N-acetyl-D-galactosamine → acgalfuc12gal14acglcgalgluside heparan sulfate + H+ + UDP in the Golgi apparatus. HMR_8284 (EC 2.4.1.40), encoded by ABO.
- acgalfuc12gal14acglcgalgluside heparan sulfate + UDP-galactose → galacgalfuc12gal14acglcgalgluside heparan sulfate + UDP in the Golgi apparatus. HMR_8285 (EC 2.4.1.-), encoded by B3GNT3.
- galacgalfuc12gal14acglcgalgluside heparan sulfate + GDP-L-fucose → GDP + type III H glycolipid in the Golgi apparatus. HMR_8286 (EC 2.4.1.69), encoded by FUT1 or FUT2.
- CMP-N-acetylneuraminate + lactoneotetraosylceramide → CMP + H+ + sialyl-3-paragloboside in the Golgi apparatus. HMR_8325 (EC 2.4.99.10), encoded by ST3GAL6.

Subsystem: Blood group biosynthesis